397_or_mb1_mdr_rdr_dp_mb2_lib_bz_fix (JorgeAEP/JorgeEspejel_MasterThesis): Transport, extracellular
Organism: an organism or community that the file does not name
34 reactions and 20 genes.
The model file names no subsystems; reactions are grouped by the subsystem or pathway that their identifiers have in BiGG, VMH, KEGG or MetaCyc, so a group may be only a fragment of its pathway.

reaction | equation | compartment | EC | gene rule | PMID
L arabinitol transport via passive diffusion | L Arabinitol [extracellular space] <=> L Arabinitol [cytosol] | several | - | - | -
Acetaldehyde reversible transport | Acetaldehyde [extracellular space] <=> Acetaldehyde [cytosol] | several | - | none (spontaneous) | -
N-acetyl-D-mannosamine transport via PTS | N-Acetyl-D-mannosamine [extracellular space] + Phosphoenolpyruvate [cytosol] => N-Acetyl-D-mannosamine 6-phosphate [cytosol] + Pyruvate [cytosol] | several | - | NHOLFE_01101 | -
2 oxoglutarate reversible transport via symport | 2-Oxoglutarate [extracellular space] + H+ [extracellular space] => 2-Oxoglutarate [cytosol] + H+ [cytosol] | several | - | NHOLFE_04679 | -
Alanine-Sodium symporter | L-Alanine [extracellular space] + Sodium [extracellular space] => L-Alanine [cytosol] + Sodium [cytosol] | several | - | NHOLFE_06159 | -
L arganine reversible transport via proton symport | L-Arginine [extracellular space] + H+ [extracellular space] => L-Arginine [cytosol] + H+ [cytosol] | several | - | NHOLFE_03721 | -
ARGtiDF | L-Arginine [extracellular space] <=> L-Arginine [cytosol] | several | - | NHOLFE_03721 | -
L-asparagine transport in via sodium symport | L-Asparagine [extracellular space] + Sodium [extracellular space] => L-Asparagine [cytosol] + Sodium [cytosol] | several | - | NHOLFE_06159 | -
Benzoate transport (diffusion) | Benzoate [extracellular space] <=> Benzoate [cytosol] | several | - | none (spontaneous) | -
L cysteine reversible transport via proton symport | L-Cysteine [extracellular space] + H+ [extracellular space] => L-Cysteine [cytosol] + H+ [cytosol] | several | - | NHOLFE_01117 | -
Deoxyadenosine transport in via proton symport | Deoxyadenosine [extracellular space] + H+ [extracellular space] => Deoxyadenosine [cytosol] + H+ [cytosol] | several | - | NHOLFE_01261 | -
Deoxyribose transport via ABC system | ATP [cytosol] + Deoxyribose [extracellular space] + H2O [cytosol] => ADP [cytosol] + Deoxyribose [cytosol] + H+ [cytosol] + Phosphate [cytosol] | several | - | NHOLFE_04418 and NHOLFE_04521 and NHOLFE_04522 | -
D lactate transport via proton symport | H+ [extracellular space] + D-Lactate [extracellular space] => H+ [cytosol] + D-Lactate [cytosol] | several | - | NHOLFE_00385 | -
Ethanolamine transport via diffusion  extracellular | Ethanolamine [extracellular space] <=> Ethanolamine [cytosol] | several | - | NHOLFE_04625 | -
Iron  II  transport | Fe2+ [extracellular space] => Fe2+ [cytosol] | several | - | NHOLFE_01998 or NHOLFE_04176 | -
Glycine transport via sodium symport | Glycine [extracellular space] + Sodium [extracellular space] => Glycine [cytosol] + Sodium [cytosol] | several | - | NHOLFE_06159 | -
Guanosine transport in via proton symport | Guanosine [extracellular space] + H+ [extracellular space] => Guanosine [cytosol] + H+ [cytosol] | several | - | NHOLFE_01261 | -
Guanine transport | Guanine [extracellular space] <=> Guanine [cytosol] | several | - | NHOLFE_05264 | -
H2O transport via diffusion | H2O [extracellular space] <=> H2O [cytosol] | several | - | none (spontaneous) | -
Potassium reversible transport  via proton symport | H+ [extracellular space] + Potassium [extracellular space] => H+ [cytosol] + Potassium [cytosol] | several | - | NHOLFE_03679 | -
Lactose transport via proton symport | H+ [extracellular space] + Lactose [extracellular space] => H+ [cytosol] + Lactose [cytosol] | several | - | - | -
LYStiDF | L-Lysine [extracellular space] <=> L-Lysine [cytosol] | several | - | NHOLFE_03721 | -
L lactate reversible transport via proton symport | H+ [extracellular space] + L-Lactate [extracellular space] => H+ [cytosol] + L-Lactate [cytosol] | several | - | NHOLFE_00385 or NHOLFE_03028 | -
Sodium proton antiporter  HNA is 11 | H+ [extracellular space] + Sodium [cytosol] => H+ [cytosol] + Sodium [extracellular space] | several | - | NHOLFE_03839 | -
NO transport (diffusion) | Nitric oxide [extracellular space] <=> Nitric oxide [cytosol] | several | - | - | -
Ornithine transport via diffusion | Ornithine [extracellular space] <=> Ornithine [cytosol] | several | - | NHOLFE_03721 | -
L proline reversible transport via proton symport | H+ [extracellular space] + L-Proline [extracellular space] => H+ [cytosol] + L-Proline [cytosol] | several | - | NHOLFE_04629 | -
Pyridoxine transport via diffusion | Pyridoxine [extracellular space] <=> Pyridoxine [cytosol] | several | - | - | -
Pyruvate transport in via proton symport | H+ [extracellular space] + Pyruvate [extracellular space] => H+ [cytosol] + Pyruvate [cytosol] | several | - | NHOLFE_00385 | -
Spermidine transport in via proton antiport | H+ [extracellular space] + Spermidine [cytosol] => H+ [cytosol] + Spermidine [extracellular space] | several | - | NHOLFE_01432 | -
Succinate transport via proton symport | H+ [extracellular space] + Succinate [extracellular space] => H+ [cytosol] + Succinate [cytosol] | several | - | NHOLFE_03362 | -
Thymine reversible transport via facilated diffusion | Thymine [extracellular space] <=> Thymine [cytosol] | several | - | NHOLFE_05264 | -
Uracil transport via facilated diffusion | Uracil [extracellular space] <=> Uracil [cytosol] | several | - | NHOLFE_05264 | -
Xanthosine transport in via proton symport | H+ [extracellular space] + Xanthosine [extracellular space] => H+ [cytosol] + Xanthosine [cytosol] | several | - | NHOLFE_01261 | -